One subsystem of GCA_000011065.1 (dienerlab/2026_strain_course), a genome-scale metabolic model of an organism or community that the file does not name: 4 reactions and 3 genes.

1. D-glucose-6-phosphate aldose-ketose-isomerase, EC 5.3.1.9
   D-glucose-6-phosphate <=> D-fructose-6-phosphate  (cytosol)
   Genes: AE015928_1_2180 or AE015928_1_3311 or AE015928_1_4212

2. beta-D-Glucose 6-phosphate ketol-isomerase, EC 5.3.1.9
   beta-D-Glucose 6-phosphate <=> D-fructose-6-phosphate  (cytosol)
   Genes: AE015928_1_2180 or AE015928_1_3311 or AE015928_1_4212

3. alpha-D-Glucose 6-phosphate ketol-isomerase, EC 5.3.1.9
   D-glucose-6-phosphate <=> beta-D-Glucose 6-phosphate  (cytosol)
   Genes: AE015928_1_2180 or AE015928_1_3311 or AE015928_1_4212

4. alpha-D-Glucose 6-phosphate ketol-isomerase, EC 5.3.1.9
   6-O-phosphonato-alpha-D-glucopyranose <=> 6-O-phosphonato-beta-D-fructofuranose  (cytosol)
   Genes: AE015928_1_2180 or AE015928_1_3311 or AE015928_1_4212

Genes: AE015928_1_2180, AE015928_1_3311, AE015928_1_4212

Subsystem: sucrose biosynthesis III